Glycolysis / Gluconeogenesis in Fusobacterium hwasookii ChDC F174
Subsystem of 1307442.5 (emmamglass/PATHGENN), a genome-scale metabolic model of Fusobacterium hwasookii ChDC F174. It holds 24 reactions and 27 genes.
The model file names no subsystems; reactions are grouped by the subsystem or pathway that their identifiers have in BiGG, VMH, KEGG or MetaCyc, so a group may be only a fragment of its pathway.
Identifiers like fhw:RN87_09280 are KEGG genes, often of other species, which seem to stand in for this genome's matching genes.

1. 3-PGK, EC 2.7.2.3
   3-Phosphoglycerate + ATP ⇌ 1,3-Bisphospho-D-glycerate + ADP  (cytosol)
   Genes: fhw:RN87_09280

2. 3-phosphoglyceraldehyde dehydrogenase, EC 1.2.1.12, 1.2.1.59
   NAD + Phosphate + Glyceraldehyde3-phosphate ⇌ NADH + H+ + 1,3-Bisphospho-D-glycerate  (cytosol)
   Genes: fhw:RN87_09270

3. Phosphoglucomutase, EC 5.4.2.2, 5.4.2.5
   Glucose-1-phosphate ⇌ D-glucose-6-phosphate  (cytosol)
   Genes: scou:SCORR_v1c07590 or fhw:RN87_05820

4. Glucose-6-Phosphate Isomerase, EC 5.1.3.15, 5.3.1.9
   D-glucose-6-phosphate ⇌ beta-D-Glucose 6-phosphate  (cytosol)
   Genes: fhw:RN87_02470

5. Glucokinase, EC 2.7.1.1, 2.7.1.2
   beta-D-Glucose + ATP ⇌ ADP + H+ + beta-D-Glucose 6-phosphate  (cytosol)
   Genes: myl:C3E77_01360 or fhw:RN87_08620 or bpw:WESB_1395 or fmo:C4N19_01680 or mfla:GO485_10425

6. Glucose-6-Phosphate Isomerase, EC 5.3.1.9
   beta-D-Glucose 6-phosphate ⇌ D-fructose-6-phosphate  (cytosol)
   Genes: fhw:RN87_02470

7. ATP:alpha-D-glucose 6-phosphotransferase, EC 2.7.1.1, 2.7.1.2
   ALPHA-D-GLUCOSE + ATP ⇌ 6-O-phosphonato-alpha-D-glucopyranose + ADP + H+  (cytosol)
   Genes: myl:C3E77_01360 or fhw:RN87_08620 or bpw:WESB_1395 or fmo:C4N19_01680 or mfla:GO485_10425

8. RXN-6182, EC 5.3.1.9
   6-O-phosphonato-alpha-D-glucopyranose ⇌ 6-O-phosphonato-beta-D-fructofuranose  (cytosol)
   Genes: fhw:RN87_02470

9. D-fructose 1,6-diphosphatase, EC 3.1.3.11
   1,6-di-O-phosphonato-beta-D-fructofuranose + H2O ⇌ 6-O-phosphonato-beta-D-fructofuranose + Phosphate  (cytosol)
   Genes: fhw:RN87_07250 or fhw:RN87_08695

10. 6-phosphofructokinase, EC 2.7.1.11
   ATP + 6-O-phosphonato-beta-D-fructofuranose ⇌ ADP + H+ + 1,6-di-O-phosphonato-beta-D-fructofuranose  (cytosol)
   Genes: fhw:RN87_05115

11. 1,6-Diphosphofructose aldolase, EC 4.1.2.13
   1,6-di-O-phosphonato-beta-D-fructofuranose ⇌ Glycerone-phosphate + Glyceraldehyde3-phosphate  (cytosol)
   Genes: fhw:RN87_10330

12. Triosephosphate Isomerase, EC 5.3.1.1
   Glyceraldehyde3-phosphate ⇌ Glycerone-phosphate  (cytosol)
   Genes: fhw:RN87_04920

13. Protein-N(pai)-phosphohistidine:sugar N(pai)-phosphotransferase, EC 2.7.1.69
   Protein N-pros-phosphohistidine + ALPHA-D-GLUCOSE ⇌ Protein histidine + 6-O-phosphonato-alpha-D-glucopyranose  (cytosol)
   Genes: fhw:RN87_06810

14. Protein-N(pai)-phosphohistidine:sugar N(pai)-phosphotransferase, EC 2.7.1.69
   Salicin + Protein N-pros-phosphohistidine ⇌ Salicin-6P + Protein histidine  (cytosol)
   Genes: fhw:RN87_06810

15. Protein-N(pai)-phosphohistidine:sugar N(pai)-phosphotransferase, EC 2.7.1.69
   Ursin + Protein N-pros-phosphohistidine ⇌ Arbutin-6P + Protein histidine  (cytosol)
   Genes: fhw:RN87_06810

16. Aldehyde Dehydrogenase, Putative (Aldh), EC 1.2.1.3, 1.2.1.5
   H2O + NAD + Acetaldehyde ⇌ NADH + Acetate + 2 H+  (cytosol)
   Genes: fhw:RN87_05310

17. Aldose 1-epimerase, EC 5.1.3.3
   D-Glucose ⇌ beta-D-Glucose  (cytosol)
   Genes: fhw:RN87_01035

18. 2-Phospho-D-glycerate 2,3-phosphomutase, EC 5.4.2.1, 5.4.2.11, 5.4.2.12
   3-Phosphoglycerate ⇌ 2-Phospho-D-glycerate  (cytosol)
   Genes: fhw:RN87_06530

19. 14-3-2-protein, EC 4.2.1.11
   2-Phospho-D-glycerate ⇌ H2O + Phosphoenolpyruvate  (cytosol)
   Genes: fhw:RN87_03285

20. ATP:pyruvate 2-O-phosphotransferase, EC 2.7.1.40
   ADP + Phosphoenolpyruvate + H+ ⇌ ATP + Pyruvate  (cytosol)
   Genes: fhw:RN87_03280

21. pyruvate dehydrogenase E1 component alpha subunit, EC 1.2.4.1, 2.2.1.6, 4.1.1.1
   Pyruvate + TPP + H+ → CO2 + 2-Hydroxyethyl-ThPP  (cytosol)
   Genes: fhw:RN87_01990 or fhw:RN87_01985

22. pyruvate synthase, EC 1.2.7.-, 1.2.7.1
   CoA + Pyruvate + 2 Oxidizedferredoxin ⇌ CO2 + Acetyl-CoA + H+ + 2 Reducedferredoxin  (cytosol)
   Genes: fhw:RN87_08925 or fhw:RN87_04680

23. (S)-Lactate:NAD+ oxidoreductase, EC 1.1.1.27
   L-Lactate + NAD ⇌ NADH + Pyruvate + H+  (cytosol)
   Genes: fhw:RN87_08600

24. ATP:oxaloacetate carboxy-lyase (transphosphorylating), EC 4.1.1.49
   ATP + Oxaloacetate ⇌ ADP + CO2 + Phosphoenolpyruvate  (cytosol)
   Genes: fhw:RN87_08920